Histidine metabolism in Rhizobium tropici CIAT 899
Subsystem of Path2Models BMID000000142381, a genome-scale metabolic model of Rhizobium tropici CIAT 899. It holds 14 reactions and 25 genes.
The model assigns no subsystems; reactions are grouped by the KEGG pathway of their KEGG reaction, so a group may be only a fragment of its pathway. Arrows are two-way because the pipeline did not curate directions.

1. 4-imidazolone-5-propanoate amidohydrolase (MNXR55662_i), EC 3.5.2.7
   H(+) + H2O + 4-Imidazolone-5-propanoate ⇌ H(+) + N-formimidoyl-L-glutamate(1-)  (intracellular)
   Genes: RTCIAT899_CH17630

2. 4,5-Dihydro-4-oxo-5-imidazolepropanoate hydro-lyase (MNXR56038_i), EC 4.2.1.49
   H(+) + 4-Imidazolone-5-propanoate ⇌ H(+) + H2O + trans-urocanate  (intracellular)
   Genes: RTCIAT899_CH02165 or RTCIAT899_CH17620

3. L-histidine ammonia-lyase (urocanate-forming) (MNXR2963_i), EC 4.3.1.3
   NH4(+) + trans-urocanate ⇌ L-histidine zwitterion  (intracellular)
   Genes: RTCIAT899_CH02185 or RTCIAT899_CH17625 or RTCIAT899_PC05240 or RTCIAT899_PC06915

4. L-histidinal:NAD+ oxidoreductase (MNXR59227_i), EC 1.1.1.23
   H2O + L-histidinal + NAD(+) ⇌ 2 H(+) + NADH(2-) + L-histidine zwitterion  (intracellular)
   Genes: RTCIAT899_CH15865

5. Imidazole acetaldehyde:NAD+ oxidoreductase (MNXR3098_i), EC 1.2.1.3
   2 H(+) + NADH(2-) + imidazole-4-acetate ⇌ imidazole-4-acetaldehyde + H2O + NAD(+)  (intracellular)
   Genes: RTCIAT899_CH13360 or RTCIAT899_PC04450 or RTCIAT899_PC08335

6. L-Histidinol:NAD+ oxidoreductase (MNXR58251_i), EC 1.1.1.23
   H(+) + NADH(2-) + L-histidinal ⇌ L-histidinol(1+) + NAD(+)  (intracellular)
   Genes: RTCIAT899_CH15865

7. N-Methylhistamine:oxygen oxidoreductase (deaminating) (copper-containing) (MNXR3522_i), EC 1.4.3.4
   H2O + N(tele)-methylhistaminium + dioxygen ⇌ NH4(+) + hydrogen peroxide + 1-methylimidazole-4-acetaldehyde  (intracellular)
   Genes: RTCIAT899_CH15020 or RTCIAT899_PB01965

8. 1-(5-phospho-D-ribosyl)-ATP:diphosphate phospho-alpha-D-ribosyl-transferase (MNXR55088_i), EC 2.4.2.17
   ATP + 5-phosphoribosyl diphosphate ⇌ diphosphate(3-) + 1-(5-phospho-D-ribosyl)-ATP  (intracellular)
   Genes: RTCIAT899_CH03930 or RTCIAT899_CH03935

9. Phosphoribosyl-ATP pyrophosphohydrolase (MNXR4426_i), EC 3.6.1.31
   H(+) + diphosphate(3-) + 1-(5-phosphoribosyl)-5'-AMP ⇌ 1-(5-phospho-D-ribosyl)-ATP + H2O  (intracellular)
   Genes: RTCIAT899_CH00225

10. 5-Amino-2-oxopentanoate:2-oxoglutarate aminotransferase (MNXR31722_i), EC 2.6.1.9
   3-(imidazol-4-yl)-2-oxopropyl phosphate(2-) + L-glutamate ⇌ L-histidinol phosphate(1-) + 2-oxoglutarate  (intracellular)
   Genes: RTCIAT899_CH04905 or RTCIAT899_CH05665 or RTCIAT899_CH16435 or RTCIAT899_PB00575

11. D-erythro-1-(Imidazol-4-yl)glycerol 3-phosphate hydro-lyase (MNXR3090_i), EC 4.2.1.19
   3-(imidazol-4-yl)-2-oxopropyl phosphate(2-) + H2O ⇌ D-erythro-1-(imidazol-4-yl)glycerol 3-phosphate(2-)  (intracellular)
   Genes: RTCIAT899_CH00250

12. R04558 (MNXR31741_i), EC 2.4.2.-, 4.1.3.-
   H(+) + D-erythro-1-(imidazol-4-yl)glycerol 3-phosphate(2-) + 5-amino-1-(5-phospho-D-ribosyl)imidazole-4-carboxamide(2-) + L-glutamate ⇌ 5-[(5-phospho-1-deoxy-D-ribulos-1-ylimino)methylamino]-1-(5-phospho-D-ribosyl)imidazole-4-carboxamide + L-glutamine zwitterion  (intracellular)
   Genes: RTCIAT899_CH00230 or RTCIAT899_CH00240

13. N-(5'-Phospho-D-ribosylformimino)-5-amino-1- (5''-phospho-D-ribosyl)-4-imidazolecarboxamide ketol-isomerase (MNXR4439_i), EC 5.3.1.16
   1-(5-phospho-D-ribosyl)-5-[(5-phospho-D-ribosylamino)methylideneamino]imidazole-4-carboxamide(4-) ⇌ 5-[(5-phospho-1-deoxy-D-ribulos-1-ylimino)methylamino]-1-(5-phospho-D-ribosyl)imidazole-4-carboxamide  (intracellular)
   Genes: RTCIAT899_CH00235

14. 1-(5-phospho-D-ribosyl)-AMP 1,6-hydrolase (MNXR4424_i), EC 3.5.4.19
   1-(5-phospho-D-ribosyl)-5-[(5-phospho-D-ribosylamino)methylideneamino]imidazole-4-carboxamide(4-) ⇌ 1-(5-phosphoribosyl)-5'-AMP + H2O  (intracellular)
   Genes: RTCIAT899_CH09380